Glycerophospholipid metabolism in Streptococcus agalactiae GB00909
Subsystem of AGORA2 Streptococcus agalactiae GB00909, a genome-scale metabolic model of Streptococcus agalactiae GB00909, version 2.01. It holds 130 reactions and 38 genes.

- 14-methyl-hexa-decanoyl-ACP + CoA <=> acyl carrier protein + fa12coa,Anteiso-C17:0 CoA Anteisoheptadecanoyl-CoA in the cytosol. 14-methyl-hexa-decanoyl-ACP[acyl-carrier-protein] transferase (EC 2.3.1.180), encoded by SAG0355_RS112130 or fabD [WP_001044779.1].
- 2-methylbutanoyl-CoA(4-) + acyl carrier protein <=> 2-methylbutanoyl-ACP,2-methylbutyryl-ACP + CoA in the cytosol. 2-methylbutanoyl-CoA[acyl-carrier-protein] transferase (EC 2.3.1.180), encoded by fabD [WP_001044779.1] or SAG0355_RS112130.
- 12-methyl-tetra-decanoyl-ACP + CoA <=> acyl carrier protein + fa4coa,Anteiso-C15:0 CoA Anteisopentadecanoyl-CoA in the cytosol. 12-methyl-tetra-decanoyl-ACP[acyl-carrier-protein] transferase (EC 2.3.1.180), encoded by SAG0355_RS112130 or fabD [WP_001044779.1].
- acyl carrier protein + isobutyryl-CoA(4-) <=> 2-methylpropionyl-ACP,isobutyryl-ACP + CoA in the cytosol. 2-methylpropionyl-CoA[acyl-carrier-protein] transferase (EC 2.3.1.180), encoded by fabD [WP_001044779.1] or SAG0355_RS112130.
- 14-methyl-pentadecanoyl-ACP + CoA <=> acyl carrier protein + fa6coa,Iso-C16:0 CoA Isohexadecanoyl-CoA in the cytosol. 14-methyl-pentadecanoyl-ACP[acyl-carrier-protein] transferase (EC 2.3.1.180), encoded by fabD [WP_001044779.1] or SAG0355_RS112130.
- 15-methyl-hexa-decanoyl-ACP + CoA <=> acyl carrier protein + fa11coa, Iso-C17:0 CoA Isoheptadecanoyl-CoA in the cytosol. 15-methyl-hexa-decanoyl-ACP[acyl-carrier-protein] transferase (EC 2.3.1.180), encoded by SAG0355_RS112130 or fabD [WP_001044779.1].
- 13-methyl-tetra-decanoyl-ACP + CoA <=> acyl carrier protein + fa3coa,Iso-C15:0 CoA Isopentadecanoyl-CoA in the cytosol. 13-methyl-tetra-decanoyl-ACP[acyl-carrier-protein] transferase (EC 2.3.1.180), encoded by SAG0355_RS112130 or fabD [WP_001044779.1].
- 12-methyl-tridecanoyl-ACP + CoA <=> acyl carrier protein + fa1coa,Iso-C14:0 CoA Isotetradecanoyl-CoA in the cytosol. 12-methyl-tridecanoyl-ACP[acyl-carrier-protein] transferase (EC 2.3.1.180), encoded by fabD [WP_001044779.1] or SAG0355_RS112130.
- acyl carrier protein + Isovaleryl-CoA <=> 3-methylbutanoyl-ACP,isovaleryl-ACP + CoA in the cytosol. 3-methylbutanoyl-CoA[acyl-carrier-protein] transferase (EC 2.3.1.180), encoded by fabD [WP_001044779.1] or SAG0355_RS112130.
- CoA + Palmitoyl-ACP (n-C16:0ACP) <=> acyl carrier protein + Palmitoyl-CoA (n-C16:0CoA) in the cytosol. hexadecanoyl-ACP[acyl-carrier-protein] transferase (EC 2.3.1.180), encoded by fabD [WP_001044779.1] or SAG0355_RS112130.
- CoA + Octadecanoyl-ACP (n-C18:0ACP) <=> acyl carrier protein + Stearoyl-CoA (n-C18:0CoA) in the cytosol. stearyl-ACP[acyl-carrier-protein] transferase (EC 2.3.1.180), encoded by fabD [WP_001044779.1] or SAG0355_RS112130.
- CoA + Myristoyl-ACP (n-C14:0ACP) <=> acyl carrier protein + Tetradecanoyl-CoA (n-C14:0CoA) in the cytosol. tetradecanoyl-ACP[acyl-carrier-protein] transferase (EC 2.3.1.180), encoded by fabD [WP_001044779.1] or SAG0355_RS112130.
- 1-tetradecanoyl-sn-glycerol 3-phosphate + Tetradecanoyl-CoA (n-C14:0CoA) => CoA + 1,2-ditetradecanoyl-sn-glycerol 3-phosphate in the cytosol. myristoyl-1-acylglycerol-3-phosphate O-acyltransferase (EC 2.3.1.51), encoded by SAG0355_RS114110.
- CTP + H+ + 1,2-ditetradecanoyl-sn-glycerol 3-phosphate => CDP-1,2-ditetradecanoylglycerol + Diphosphate in the cytosol. CDP-diacylglycerol synthetase (n-C14:0) (EC 2.7.7.41), encoded by SAG0355_RS117920 or WP_000664683.1.
- CDP-1,2-ditetradecanoylglycerol + Glycerol 3-phosphate => CMP + H+ + Phosphatidylglycerophosphate (ditetradecanoyl, n-C14:0) in the cytosol. Phosphatidylglycerol synthase (n-C14:0) (EC 2.7.8.5), encoded by WP_000239224.1 or SAG0355_RS116010.
- H2O + Phosphatidylglycerophosphate (ditetradecanoyl, n-C14:0) => Phosphatidylglycerol (ditetradecanoyl, n-C14:0) + phosphate in the cytosol. phosphatidylglycerol phosphate phosphatase (n-C14:0) (EC 3.1.3.27), encoded by SAG0355_RS113180.
- 2 Phosphatidylglycerol (ditetradecanoyl, n-C14:0) <=> cardiolipin (tetratetradecanoyl, n-C14:0) + Glycerol in the cytosol. myristoyl-cardiolipin synthase (EC 2.7.8.-), encoded by SAG0355_RS111285.
- 2 Phosphatidylglycerol (dihexadecanoyl, n-C16:0) <=> cardiolipin (tetrahexadecanoyl, n-C16:0) + Glycerol in the cytosol. palmitoyl-cardiolipin synthase (EC 2.7.8.-), encoded by SAG0355_RS111285.
- 2 Phosphatidylglycerol (dioctadecanoyl, n-C18:0) <=> cardiolipin (tetraoctadecanoyl, n-C18:0) + Glycerol in the cytosol. stearoyl-cardiolipin synthase (EC 2.7.8.-), encoded by SAG0355_RS111285.
- 2 Phosphatidylglycerol (12-methyl-tetradecanoyl, anteiso-C15) <=> cardiolipin (12-methyl-tetradecanoyl, anteiso-C15) + Glycerol in the cytosol. anteisopentadecanoyl-cardiolipin synthase (EC 2.7.8.-), encoded by SAG0355_RS111285.
- 2 Phosphatidylglycerol (14-methyl-hexadecanoyl, anteiso-C17) <=> cardiolipin (14-methyl-hexadecanoyl, anteiso-C17) + Glycerol in the cytosol. anteisoheptadecanoyl-cardiolipin synthase (EC 2.7.8.-), encoded by SAG0355_RS111285.
- 2 Phosphatidylglycerol (12-methyltridecanoyl, iso-C14) <=> cardiolipin (12-methyl-tridecanoyl, iso-C14) + Glycerol in the cytosol. isotetradecanoyl-cardiolipin synthase (EC 2.7.8.-), encoded by SAG0355_RS111285.
- 2 Phosphatidylglycerol (13-methyltetradecanoyl, iso-C15) <=> cardiolipin (13-methyl-tetradecanoyl, iso-C15) + Glycerol in the cytosol. isopentadecanoyl-cardiolipin synthase (EC 2.7.8.-), encoded by SAG0355_RS111285.
- 2 Phosphatidylglycerol (14-methylpentadecanoyl, iso-C16) <=> cardiolipin (14-methyl-pentadecanoyl, iso-C16) + Glycerol in the cytosol. isohexadecanoyl-cardiolipin synthase (EC 2.7.8.-), encoded by SAG0355_RS111285.
- 2 Phosphatidylglycerol (15-methyl-hexadecanoyl, iso-C17) <=> cardiolipin (15-methyl-hexadecanoyl, iso-C17) + Glycerol in the cytosol. isoheptadecanoyl-cardiolipin synthase (EC 2.7.8.-), encoded by SAG0355_RS111285.
- Glycerol + NAD+ => glycerone + H+ + NADH in the cytosol. Glycerol dehydrogenase (EC 1.1.1.6), encoded by (QOR44_RS01865 [WP_000862118.1] or SAG0355_RS118325 or SAG0355_RS115500 or QOR44_RS09470 [WP_000210838.1]) or (SAG0355_RS115500 or SAG0355_RS118325 or QOR44_RS01865 [WP_000862118.1] or QOR44_RS09470 [WP_000210838.1]).
- ATP + Glycerol => ADP + Glycerol 3-phosphate + H+ in the cytosol. Glycerol Kinase (EC 2.7.1.30), no gene assigned.
- Dodecanoyl-ACP (n-C12:0ACP) + Glycerol 3-phosphate => 1-acyl-sn-glycerol 3-phosphate(2-) + acyl carrier protein in the cytosol. glycerol-3-phosphate acyltransferase (C12:0) (EC 2.3.1.15), encoded by WP_001021324.1 or (SAG0355_RS116285 and SAG0355_RS111795).
- 1-acyl-sn-glycerol 3-phosphate(2-) + Dodecanoyl-ACP (n-C12:0ACP) => acyl carrier protein + 1,2-didodecanoyl-sn-glycerol 3-phosphate in the cytosol. 1-tetradecanoyl-sn-glycerol 3-phosphate O-acyltransferase (n-C12:0) (EC 2.3.1.51), encoded by SAG0355_RS114110.
- CTP + H+ + 1,2-didodecanoyl-sn-glycerol 3-phosphate => CDP-1,2-didodecanoylglycerol + Diphosphate in the cytosol. CDP-diacylglycerol synthetase (n-C12:0) (EC 2.7.7.41), encoded by WP_000664683.1 or SAG0355_RS117920.
- CDP-1,2-didodecanoylglycerol + Glycerol 3-phosphate => CMP + H+ + Phosphatidylglycerophosphate (didodecanoyl, n-C12:0) in the cytosol. Phosphatidylglycerol synthase (n-C12:0) (EC 2.7.8.5), encoded by WP_000239224.1 or SAG0355_RS116010.
- H2O + Phosphatidylglycerophosphate (didodecanoyl, n-C12:0) => Phosphatidylglycerol (didodecanoyl, n-C12:0) + phosphate in the cytosol. phosphatidylglycerol phosphate phosphatase (n-C14:0) (EC 3.1.3.27), encoded by SAG0355_RS113180.
- Glycerol 3-phosphate + Myristoyl-ACP (n-C14:0ACP) => 1-tetradecanoyl-sn-glycerol 3-phosphate + acyl carrier protein in the cytosol. glycerol-3-phosphate acyltransferase (C14:0) (EC 2.3.1.15), encoded by WP_001021324.1 or (SAG0355_RS116285 and SAG0355_RS111795).
- 1-tetradecanoyl-sn-glycerol 3-phosphate + Myristoyl-ACP (n-C14:0ACP) => acyl carrier protein + 1,2-ditetradecanoyl-sn-glycerol 3-phosphate in the cytosol. 1-tetradecanoyl-sn-glycerol 3-phosphate O-acyltransferase (n-C14:0) (EC 2.3.1.51), encoded by SAG0355_RS114110.
- Glycerol 3-phosphate + cis-tetradec-7-enoyl-[acyl-carrier protein] (n-C14:1) => 1-tetradec-7-enoyl-sn-glycerol 3-phosphate + acyl carrier protein in the cytosol. glycerol-3-phosphate acyltransferase (C14:1) (EC 2.3.1.15), encoded by WP_001021324.1 or (SAG0355_RS116285 and SAG0355_RS111795).
- 1-tetradec-7-enoyl-sn-glycerol 3-phosphate + cis-tetradec-7-enoyl-[acyl-carrier protein] (n-C14:1) => acyl carrier protein + 1,2-ditetradec-7-enoyl-sn-glycerol 3-phosphate in the cytosol. 1-tetradec-7-enoyl-sn-glycerol 3-phosphate O-acyltransferase (n-C14:1) (EC 2.3.1.51), encoded by SAG0355_RS114110.
- CTP + H+ + 1,2-ditetradec-7-enoyl-sn-glycerol 3-phosphate => CDP-1,2-ditetradec-7-enoylglycerol + Diphosphate in the cytosol. CDP-diacylglycerol synthetase (n-C14:1) (EC 2.7.7.41), encoded by WP_000664683.1 or SAG0355_RS117920.
- CDP-1,2-ditetradec-7-enoylglycerol + Glycerol 3-phosphate => CMP + H+ + Phosphatidylglycerophosphate (ditetradec-7-enoyl, n-C14:1) in the cytosol. Phosphatidylglycerol synthase (n-C14:1) (EC 2.7.8.5), encoded by WP_000239224.1 or SAG0355_RS116010.
- H2O + Phosphatidylglycerophosphate (ditetradec-7-enoyl, n-C14:1) => Phosphatidylglycerol (ditetradec-7-enoyl, n-C14:1) + phosphate in the cytosol. phosphatidylglycerol phosphate phosphatase (n-C14:1) (EC 3.1.3.27), encoded by SAG0355_RS113180.
- Glycerol 3-phosphate + Palmitoyl-ACP (n-C16:0ACP) => 1-hexadecanoyl-sn-glycerol 3-phosphate + acyl carrier protein in the cytosol. glycerol-3-phosphate acyltransferase (C16:0) (EC 2.3.1.15), encoded by WP_001021324.1 or (SAG0355_RS116285 and SAG0355_RS111795).
- 1-hexadecanoyl-sn-glycerol 3-phosphate + Palmitoyl-CoA (n-C16:0CoA) => CoA + 1,2-dihexadecanoyl-sn-glycerol 3-phosphate in the cytosol. palmitoyl-1-acylglycerol-3-phosphate O-acyltransferase (EC 2.3.1.51), encoded by SAG0355_RS114110.
- CTP + H+ + 1,2-dihexadecanoyl-sn-glycerol 3-phosphate => CDP-1,2-dihexadecanoylglycerol + Diphosphate in the cytosol. CDP-diacylglycerol synthetase (n-C16:0) (EC 2.7.7.41), encoded by WP_000664683.1 or SAG0355_RS117920.
- CDP-1,2-dihexadecanoylglycerol + Glycerol 3-phosphate => CMP + H+ + Phosphatidylglycerophosphate (dihexadecanoyl, n-C16:0) in the cytosol. Phosphatidylglycerol synthase (n-C16:0) (EC 2.7.8.5), encoded by SAG0355_RS116010 or WP_000239224.1.
- H2O + Phosphatidylglycerophosphate (dihexadecanoyl, n-C16:0) => Phosphatidylglycerol (dihexadecanoyl, n-C16:0) + phosphate in the cytosol. phosphatidylglycerol phosphate phosphatase (n-C16:0) (EC 3.1.3.27), encoded by SAG0355_RS113180.
- 1-hexadecanoyl-sn-glycerol 3-phosphate + Palmitoyl-ACP (n-C16:0ACP) => acyl carrier protein + 1,2-dihexadecanoyl-sn-glycerol 3-phosphate in the cytosol. 1-hexadecanoyl-sn-glycerol 3-phosphate O-acyltransferase (n-C16:0) (EC 2.3.1.51), encoded by SAG0355_RS114110.
- Glycerol 3-phosphate + cis-hexadec-9-enoyl-[acyl-carrier protein] (n-C16:1) => 1-hexadec-9-enoyl-sn-glycerol 3-phosphate + acyl carrier protein in the cytosol. glycerol-3-phosphate acyltransferase (C16:1) (EC 2.3.1.15), encoded by WP_001021324.1 or (SAG0355_RS111795 and SAG0355_RS116285).
- 1-hexadec-9-enoyl-sn-glycerol 3-phosphate + cis-hexadec-9-enoyl-[acyl-carrier protein] (n-C16:1) => acyl carrier protein + 1,2-dihexadec-9-enoyl-sn-glycerol 3-phosphate in the cytosol. 1-hexadec-7-enoyl-sn-glycerol 3-phosphate O-acyltransferase (n-C16:1) (EC 2.3.1.51), encoded by SAG0355_RS114110.
- CTP + H+ + 1,2-dihexadec-9-enoyl-sn-glycerol 3-phosphate => CDP-1,2-dihexadec-9-enoylglycerol + Diphosphate in the cytosol. CDP-diacylglycerol synthetase (n-C16:1) (EC 2.7.7.41), encoded by SAG0355_RS117920 or WP_000664683.1.
- CDP-1,2-dihexadec-9-enoylglycerol + Glycerol 3-phosphate => CMP + H+ + Phosphatidylglycerophosphate (dihexadec-9-enoyl, n-C16:1) in the cytosol. Phosphatidylglycerol synthase (n-C16:1) (EC 2.7.8.5), encoded by WP_000239224.1 or SAG0355_RS116010.
- H2O + Phosphatidylglycerophosphate (dihexadec-9-enoyl, n-C16:1) => Phosphatidylglycerol (dihexadec-9-enoyl, n-C16:1) + phosphate in the cytosol. phosphatidylglycerol phosphate phosphatase (n-C16:1) (EC 3.1.3.27), encoded by SAG0355_RS113180.
- Glycerol 3-phosphate + Octadecanoyl-ACP (n-C18:0ACP) => 1-octadecanoyl-sn-glycerol 3-phosphate + acyl carrier protein in the cytosol. glycerol-3-phosphate acyltransferase (C18:0) (EC 2.3.1.15), encoded by WP_001021324.1 or (SAG0355_RS116285 and SAG0355_RS111795).
- 1-octadecanoyl-sn-glycerol 3-phosphate + Stearoyl-CoA (n-C18:0CoA) => CoA + 1,2-dioctadecanoyl-sn-glycerol 3-phosphate in the cytosol. stearoyl-1-acylglycerol-3-phosphate O-acyltransferase (EC 2.3.1.51), encoded by SAG0355_RS114110.
- CTP + H+ + 1,2-dioctadecanoyl-sn-glycerol 3-phosphate => CDP-1,2-dioctadecanoylglycerol + Diphosphate in the cytosol. CDP-diacylglycerol synthetase (n-C18:0) (EC 2.7.7.41), encoded by WP_000664683.1 or SAG0355_RS117920.
- CDP-1,2-dioctadecanoylglycerol + Glycerol 3-phosphate => CMP + H+ + Phosphatidylglycerophosphate (dioctadecanoyl, n-C18:0) in the cytosol. Phosphatidylglycerol synthase (n-C18:0) (EC 2.7.8.5), encoded by WP_000239224.1 or SAG0355_RS116010.
- H2O + Phosphatidylglycerophosphate (dioctadecanoyl, n-C18:0) => Phosphatidylglycerol (dioctadecanoyl, n-C18:0) + phosphate in the cytosol. phosphatidylglycerol phosphate phosphatase (n-C18:0) (EC 3.1.3.27), encoded by SAG0355_RS113180.
- CDP-1,2-dioctadecanoylglycerol + L-serine => CMP + H+ + phosphatidylserine (dioctadecanoyl, n-C18:0) in the cytosol. Phosphatidylserine syntase (n-C18:0) (EC 2.7.8.8), no gene assigned.
- H+ + phosphatidylserine (dioctadecanoyl, n-C18:0) => CO2 + phosphatidylethanolamine (dioctadecanoyl, n-C18:0) in the cytosol. Phosphatidylserine decarboxylase (n-C18:0) (EC 4.1.1.65), no gene assigned.
- H2O + 1,2-dioctadecanoyl-sn-glycerol 3-phosphate => 1,2-Diacyl-sn-glycerol (dioctadecanoyl, n-C18:0) + phosphate in the cytosol. Phosphatidate phosphatase (n-C18:0) (EC 3.1.3.4), no gene assigned.
- 1,2-Diacyl-sn-glycerol (dioctadecanoyl, n-C18:0) + ATP => ADP + H+ + 1,2-dioctadecanoyl-sn-glycerol 3-phosphate in the cytosol. diacylglycerol kinase (n-C18:0) (EC 2.7.1.107), encoded by WP_000177414.1 or WP_000744296.1 or WP_000833762.1 or SAG0355_RS119035.
- 1-octadecanoyl-sn-glycerol 3-phosphate + Octadecanoyl-ACP (n-C18:0ACP) => acyl carrier protein + 1,2-dioctadecanoyl-sn-glycerol 3-phosphate in the cytosol. 1-octadecanoyl-sn-glycerol 3-phosphate O-acyltransferase (n-C18:0) (EC 2.3.1.51), encoded by SAG0355_RS114110.
- Glycerol 3-phosphate + cis-octadec-11-enoyl-[acyl-carrier protein] (n-C18:1) => 1-octadec-11-enoyl-sn-glycerol 3-phosphate + acyl carrier protein in the cytosol. glycerol-3-phosphate acyltransferase (C18:1) (EC 2.3.1.15), encoded by WP_001021324.1 or (SAG0355_RS116285 and SAG0355_RS111795).
- 1-octadec-11-enoyl-sn-glycerol 3-phosphate + cis-octadec-11-enoyl-[acyl-carrier protein] (n-C18:1) => acyl carrier protein + 1,2-dioctadec-11-enoyl-sn-glycerol 3-phosphate in the cytosol. 1-octadec-7-enoyl-sn-glycerol 3-phosphate O-acyltransferase (n-C18:1) (EC 2.3.1.51), encoded by SAG0355_RS114110.
- CTP + H+ + 1,2-dioctadec-11-enoyl-sn-glycerol 3-phosphate => CDP-1,2-dioctadec-11-enoylglycerol + Diphosphate in the cytosol. CDP-diacylglycerol synthetase (n-C18:1) (EC 2.7.7.41), encoded by SAG0355_RS117920 or WP_000664683.1.
- CDP-1,2-dioctadec-11-enoylglycerol + Glycerol 3-phosphate => CMP + H+ + Phosphatidylglycerophosphate (dioctadec-11-enoyl, n-C18:1) in the cytosol. Phosphatidylglycerol synthase (n-C18:1) (EC 2.7.8.5), encoded by SAG0355_RS116010 or WP_000239224.1.
- H2O + Phosphatidylglycerophosphate (dioctadec-11-enoyl, n-C18:1) => Phosphatidylglycerol (dioctadec-11-enoyl, n-C18:1) + phosphate in the cytosol. phosphatidylglycerol phosphate phosphatase (n-C18:1) (EC 3.1.3.27), encoded by SAG0355_RS113180.
- fa4coa,Anteiso-C15:0 CoA Anteisopentadecanoyl-CoA + Glycerol 3-phosphate + H+ => 1-anteisopentadecanoyl-sn-glycerol 3-phosphate (12-methyl-tetradecanoyl, anteiso-C15) + CoA in the cytosol. anteisopentadecanoyl-glycerol-3-phosphate O-acyltransferase (EC 2.3.1.15), encoded by WP_001021324.1 or (SAG0355_RS116285 and SAG0355_RS111795).
- 1-anteisopentadecanoyl-sn-glycerol 3-phosphate (12-methyl-tetradecanoyl, anteiso-C15) + fa4coa,Anteiso-C15:0 CoA Anteisopentadecanoyl-CoA => CoA + H+ + 1,2-dianteisopentadecanoyl-sn-glycerol 3-phosphate (12-methyl-tetradecanoyl, anteiso-C15) in the cytosol. anteisopentadecanoyl-1-acylglycerol-3-phosphate O-acyltransferase (EC 2.3.1.51), encoded by SAG0355_RS114110.
- CTP + H+ + 1,2-dianteisopentadecanoyl-sn-glycerol 3-phosphate (12-methyl-tetradecanoyl, anteiso-C15) => CDP-1,2-dianteisopentadecanoylglycerol (12-methyl-tetradecanoyl, anteiso-C15) + Diphosphate in the cytosol. anteisopentadecanoyl-phosphatidate cytidylyltransferase (EC 2.7.7.41), encoded by SAG0355_RS117920 or WP_000664683.1.
- CDP-1,2-dianteisopentadecanoylglycerol (12-methyl-tetradecanoyl, anteiso-C15) + Glycerol 3-phosphate => CMP + H+ + Phosphatidylglycerophosphate (12-methyl-tetradecanoyl, anteiso-C15) in the cytosol. anteisopentadecanoyl-CDPdiacylglycerolsn-glycerol-3-phosphate 3-phosphatidyltransferase (EC 2.7.8.5), encoded by WP_000239224.1 or SAG0355_RS116010.
- H2O + Phosphatidylglycerophosphate (12-methyl-tetradecanoyl, anteiso-C15) => Phosphatidylglycerol (12-methyl-tetradecanoyl, anteiso-C15) + phosphate in the cytosol. anteisopentadecanoyl-Phosphatidylglycerophosphate phosphohydrolase (EC 3.1.3.27), encoded by SAG0355_RS113180.
- fa12coa,Anteiso-C17:0 CoA Anteisoheptadecanoyl-CoA + Glycerol 3-phosphate => 1-anteisoheptadecanoyl-sn-glycerol 3-phosphate (14-methyl-hexadecanoyl, anteiso-C17) + CoA in the cytosol. anteisoheptadecanoyl-glycerol-3-phosphate O-acyltransferase (EC 2.3.1.15), encoded by WP_001021324.1 or (SAG0355_RS116285 and SAG0355_RS111795).
- 1-anteisoheptadecanoyl-sn-glycerol 3-phosphate (14-methyl-hexadecanoyl, anteiso-C17) + fa12coa,Anteiso-C17:0 CoA Anteisoheptadecanoyl-CoA => CoA + 1,2-dianteisoheptadecanoyl-sn-glycerol 3-phosphate (14-methyl-hexadecanoyl, anteiso-C17) in the cytosol. anteisoheptadecanoyl-1-acylglycerol-3-phosphate O-acyltransferase (EC 2.3.1.51), encoded by SAG0355_RS114110.
- CTP + H+ + 1,2-dianteisoheptadecanoyl-sn-glycerol 3-phosphate (14-methyl-hexadecanoyl, anteiso-C17) => CDP-1,2-dianteisoheptadecanoylglycerol (14-methyl-hexadecanoyl, anteiso-C17) + Diphosphate in the cytosol. anteisoheptadecanoyl-phosphatidate cytidylyltransferase (EC 2.7.7.41), encoded by WP_000664683.1 or SAG0355_RS117920.
- CDP-1,2-dianteisoheptadecanoylglycerol (14-methyl-hexadecanoyl, anteiso-C17) + Glycerol 3-phosphate => CMP + H+ + Phosphatidylglycerophosphate (14-methyl-hexadecanoyl, anteiso-C17) in the cytosol. anteisoheptadecanoyl-CDPdiacylglycerolsn-glycerol-3-phosphate 3-phosphatidyltransferase (EC 2.7.8.5), encoded by WP_000239224.1 or SAG0355_RS116010.
- H2O + Phosphatidylglycerophosphate (14-methyl-hexadecanoyl, anteiso-C17) => Phosphatidylglycerol (14-methyl-hexadecanoyl, anteiso-C17) + phosphate in the cytosol. anteisoheptadecanoyl-Phosphatidylglycerophosphate phosphohydrolase (EC 3.1.3.27), encoded by SAG0355_RS113180.
- CDP-1,2-dianteisoheptadecanoylglycerol (14-methyl-hexadecanoyl, anteiso-C17) + L-serine => CMP + H+ + Phosphatidylserine (14-methyl-hexadecanoyl, anteiso-C17) in the cytosol. anteisoheptadecanoyl-CDPdiacylglycerol-serine O-phosphatidyltransferase (EC 2.7.8.8), no gene assigned.
- H+ + Phosphatidylserine (14-methyl-hexadecanoyl, anteiso-C17) => CO2 + Phosphatidylethanolamine (14-methyl-hexadecanoyl, anteiso-C17) in the cytosol. anteisoheptadecanoyl-phosphatidylserine decarboxylase (EC 4.1.1.65), no gene assigned.
- H2O + 1,2-dianteisoheptadecanoyl-sn-glycerol 3-phosphate (14-methyl-hexadecanoyl, anteiso-C17) => 1,2-Dianteisoheptadecanoyl-sn-glycerol + phosphate in the cytosol. anteisoheptadecanoyl-phosphatidic acid phosphatase (EC 3.1.3.4), no gene assigned.
- 1,2-Dianteisoheptadecanoyl-sn-glycerol + UDPglucose <=> H+ + Monoglucosyl-1,2 dianteisoheptadecanoylglycerol + UDP in the cytosol. anteisoheptadecanoyl-UDP-glucosyltransferase (monoglucosyl), no gene assigned.
- Monoglucosyl-1,2 dianteisoheptadecanoylglycerol + UDPglucose <=> Diglucosyl-1,2 dianteisoheptadecanoylglycerol + H+ + UDP in the cytosol. anteisoheptadecanoyl-UDP-glucosyltransferase (diglucosyl), no gene assigned.
- 1,2-Dianteisoheptadecanoyl-sn-glycerol + ATP => ADP + H+ + 1,2-dianteisoheptadecanoyl-sn-glycerol 3-phosphate (14-methyl-hexadecanoyl, anteiso-C17) in the cytosol. anteisoheptadecanoyl-Diacylglycerol kinase (EC 2.7.1.107), encoded by SAG0355_RS119035 or WP_000833762.1 or WP_000177414.1 or WP_000744296.1.
- Glycerol 3-phosphate + H+ + fa1coa,Iso-C14:0 CoA Isotetradecanoyl-CoA => 1-isotetradecanoyl-sn-glycerol 3-phosphate (12-methyl-tridecanoyl, iso-C14) + CoA in the cytosol. isotetradecanoyl-glycerol-3-phosphate O-acyltransferase (EC 2.3.1.15), encoded by WP_001021324.1 or (SAG0355_RS116285 and SAG0355_RS111795).
- 1-isotetradecanoyl-sn-glycerol 3-phosphate (12-methyl-tridecanoyl, iso-C14) + fa1coa,Iso-C14:0 CoA Isotetradecanoyl-CoA => CoA + H+ + 1,2-diisotetradecanoyl-sn-glycerol 3-phosphate (12-methyl-tridecanoyl, iso-C14) in the cytosol. isotetradecanoyl-1-acylglycerol-3-phosphate O-acyltransferase (EC 2.3.1.51), encoded by SAG0355_RS114110.
- CTP + H+ + 1,2-diisotetradecanoyl-sn-glycerol 3-phosphate (12-methyl-tridecanoyl, iso-C14) => CDP-1,2-diisotetradecanoylglycerol (12-methyl-tridecanoyl, iso-C14) + Diphosphate in the cytosol. isotetradecanoyl-phosphatidate cytidylyltransferase (EC 2.7.7.41), encoded by WP_000664683.1 or SAG0355_RS117920.
- CDP-1,2-diisotetradecanoylglycerol (12-methyl-tridecanoyl, iso-C14) + Glycerol 3-phosphate => CMP + H+ + Phosphatidylglycerophosphate (12-methyltridecanoyl, iso-C14) in the cytosol. isotetradecanoyl-CDPdiacylglycerolsn-glycerol-3-phosphate 3-phosphatidyltransferase (EC 2.7.8.5), encoded by SAG0355_RS116010 or WP_000239224.1.
- H2O + Phosphatidylglycerophosphate (12-methyltridecanoyl, iso-C14) => Phosphatidylglycerol (12-methyltridecanoyl, iso-C14) + phosphate in the cytosol. isotetradecanoyl-Phosphatidylglycerophosphate phosphohydrolase (EC 3.1.3.27), encoded by SAG0355_RS113180.
- Glycerol 3-phosphate + H+ + fa3coa,Iso-C15:0 CoA Isopentadecanoyl-CoA => 1-isopentadecanoyl-sn-glycerol 3-phosphate (13-methyl-tetradecanoyl, iso-C15) + CoA in the cytosol. isopentadecanoyl-glycerol-3-phosphate O-acyltransferase (EC 2.3.1.15), encoded by WP_001021324.1 or (SAG0355_RS111795 and SAG0355_RS116285).
- 1-isopentadecanoyl-sn-glycerol 3-phosphate (13-methyl-tetradecanoyl, iso-C15) + fa3coa,Iso-C15:0 CoA Isopentadecanoyl-CoA => CoA + H+ + 1,2-diisopentadecanoyl-sn-glycerol 3-phosphate (13-methyl-tetradecanoyl, iso-C15) in the cytosol. isopentadecanoyl-1-acylglycerol-3-phosphate O-acyltransferase (EC 2.3.1.51), encoded by SAG0355_RS114110.
- CTP + H+ + 1,2-diisopentadecanoyl-sn-glycerol 3-phosphate (13-methyl-tetradecanoyl, iso-C15) => CDP-1,2-diisopentadecanoylglycerol (13-methyl-tetradecanoyl, iso-C15) + Diphosphate in the cytosol. isopentadecanoyl-phosphatidate cytidylyltransferase (EC 2.7.7.41), encoded by SAG0355_RS117920 or WP_000664683.1.
- CDP-1,2-diisopentadecanoylglycerol (13-methyl-tetradecanoyl, iso-C15) + Glycerol 3-phosphate => CMP + H+ + Phosphatidylglycerophosphate (13-methyltetradecanoyl, iso-C15) in the cytosol. isopentadecanoyl-CDPdiacylglycerolsn-glycerol-3-phosphate 3-phosphatidyltransferase (EC 2.7.8.5), encoded by SAG0355_RS116010 or WP_000239224.1.
- H2O + Phosphatidylglycerophosphate (13-methyltetradecanoyl, iso-C15) => Phosphatidylglycerol (13-methyltetradecanoyl, iso-C15) + phosphate in the cytosol. isopentadecanoyl-Phosphatidylglycerophosphate phosphohydrolase (EC 3.1.3.27), encoded by SAG0355_RS113180.
- Glycerol 3-phosphate + H+ + fa6coa,Iso-C16:0 CoA Isohexadecanoyl-CoA => 1-isohexadecanoyl-sn-glycerol 3-phosphate (14-methyl-pentadecanoyl, iso-C16) + CoA in the cytosol. isohexadecanoyl-glycerol-3-phosphate O-acyltransferase (EC 2.3.1.15), encoded by WP_001021324.1 or (SAG0355_RS116285 and SAG0355_RS111795).
- 1-isohexadecanoyl-sn-glycerol 3-phosphate (14-methyl-pentadecanoyl, iso-C16) + fa6coa,Iso-C16:0 CoA Isohexadecanoyl-CoA => CoA + H+ + 1,2-diisohexadecanoyl-sn-glycerol 3-phosphate (14-methyl-pentadecanoyl, iso-C16) in the cytosol. isohexadecanoyl-1-acylglycerol-3-phosphate O-acyltransferase (EC 2.3.1.51), encoded by SAG0355_RS114110.
- CTP + H+ + 1,2-diisohexadecanoyl-sn-glycerol 3-phosphate (14-methyl-pentadecanoyl, iso-C16) => CDP-1,2-diisohexadecanoylglycerol (14-methyl-pentadecanoyl, iso-C16) + Diphosphate in the cytosol. isohexadecanoyl-phosphatidate cytidylyltransferase (EC 2.7.7.41), encoded by SAG0355_RS117920 or WP_000664683.1.
- CDP-1,2-diisohexadecanoylglycerol (14-methyl-pentadecanoyl, iso-C16) + Glycerol 3-phosphate => CMP + H+ + Phosphatidylglycerophosphate (14-methylpentadecanoyl, iso-C16) in the cytosol. isohexadecanoyl-CDPdiacylglycerolsn-glycerol-3-phosphate 3-phosphatidyltransferase (EC 2.7.8.5), encoded by WP_000239224.1 or SAG0355_RS116010.
- H2O + Phosphatidylglycerophosphate (14-methylpentadecanoyl, iso-C16) => Phosphatidylglycerol (14-methylpentadecanoyl, iso-C16) + phosphate in the cytosol. isohexadecanoyl-Phosphatidylglycerophosphate phosphohydrolase (EC 3.1.3.27), encoded by SAG0355_RS113180.
- Glycerol 3-phosphate + fa11coa, Iso-C17:0 CoA Isoheptadecanoyl-CoA => 1-isoheptadecanoyl-sn-glycerol 3-phosphate (15-methyl-hexadecanoyl, iso-C17) + CoA in the cytosol. isoheptadecanoyl-glycerol-3-phosphate O-acyltransferase (EC 2.3.1.15), encoded by WP_001021324.1 or (SAG0355_RS111795 and SAG0355_RS116285).
- 1-isoheptadecanoyl-sn-glycerol 3-phosphate (15-methyl-hexadecanoyl, iso-C17) + fa11coa, Iso-C17:0 CoA Isoheptadecanoyl-CoA => CoA + 1,2-diisoheptadecanoyl-sn-glycerol 3-phosphate (15-methyl-hexadecanoyl, iso-C17) in the cytosol. isoheptadecanoyl-1-acylglycerol-3-phosphate O-acyltransferase (EC 2.3.1.51), encoded by SAG0355_RS114110.
- CTP + H+ + 1,2-diisoheptadecanoyl-sn-glycerol 3-phosphate (15-methyl-hexadecanoyl, iso-C17) => CDP-1,2-diisoheptadecanoylglycerol (15-methyl-hexadecanoyl, iso-C17) + Diphosphate in the cytosol. isoheptadecanoyl-phosphatidate cytidylyltransferase (EC 2.7.7.41), encoded by WP_000664683.1 or SAG0355_RS117920.
- CDP-1,2-diisoheptadecanoylglycerol (15-methyl-hexadecanoyl, iso-C17) + Glycerol 3-phosphate => CMP + H+ + Phosphatidylglycerophosphate (15-methyl-hexadecanoyl, iso-C17) in the cytosol. isoheptadecanoyl-CDPdiacylglycerolsn-glycerol-3-phosphate 3-phosphatidyltransferase (EC 2.7.8.5), encoded by SAG0355_RS116010 or WP_000239224.1.
- H2O + Phosphatidylglycerophosphate (15-methyl-hexadecanoyl, iso-C17) => Phosphatidylglycerol (15-methyl-hexadecanoyl, iso-C17) + phosphate in the cytosol. isoheptadecanoyl-Phosphatidylglycerophosphate phosphohydrolase (EC 3.1.3.27), encoded by SAG0355_RS113180.
- CDP-1,2-diisoheptadecanoylglycerol (15-methyl-hexadecanoyl, iso-C17) + L-serine => CMP + H+ + Phosphatidylserine (15-methyl-hexadecanoyl, iso-C17) in the cytosol. isoheptadecanoyl-CDPdiacylglycerol-serine O-phosphatidyltransferase (EC 2.7.8.8), no gene assigned.
- H+ + Phosphatidylserine (15-methyl-hexadecanoyl, iso-C17) => CO2 + Phosphatidylethanolamine (15-methyl-hexadecanoyl, iso-C17) in the cytosol. isoheptadecanoyl-phosphatidylserine decarboxylase (EC 4.1.1.65), no gene assigned.
- H2O + 1,2-diisoheptadecanoyl-sn-glycerol 3-phosphate (15-methyl-hexadecanoyl, iso-C17) => 1,2-Diisoheptadecanoyl-sn-glycerol + phosphate in the cytosol. isoheptadecanoyl-phosphatidic acid phosphatase (EC 3.1.3.4), no gene assigned.
- 1,2-Diisoheptadecanoyl-sn-glycerol + ATP => ADP + H+ + 1,2-diisoheptadecanoyl-sn-glycerol 3-phosphate (15-methyl-hexadecanoyl, iso-C17) in the cytosol. isoheptadecanoyl-Diacylglycerol kinase (EC 2.7.1.107), encoded by SAG0355_RS119035 or WP_000833762.1 or WP_000744296.1 or WP_000177414.1.
- CTP + Glycerol 3-phosphate + H+ => CDPglycerol + Diphosphate in the cytosol. glycerol-3-phosphate cytidylyltransferase (EC 2.7.7.39), no gene assigned.
- Glycerol 3-phosphate + NAD+ <=> Dihydroxyacetone phosphate + H+ + NADH in the cytosol. Glycerol-3-Phosphate Dehydrogenase (NAD) (EC 1.1.1.94), encoded by SAG0355_RS112295 or SAG0355_RS112295.
- Glycerol 3-phosphate + NADP+ => Dihydroxyacetone phosphate + H+ + NADPH in the cytosol. glycerol-3-phosphate dehydrogenase (NADP) (EC 1.1.1.94), encoded by SAG0355_RS112295 or SAG0355_RS112295.
- Glycerol 3-phosphate + O2 => Dihydroxyacetone phosphate + Hydrogen peroxide in the cytosol. glycerol 3 phosphate oxidase (EC 1.1.3.21), encoded by SAG0355_RS115215 or glpO [WP_000396084.1].
- CTP + D-Fructose 6-phosphate <=> CDP + D-Fructose 1,6-bisphosphate + H+ in the cytosol. CTP:D-fructose-6-phosphate 1-phosphotransferase, encoded by SAG0355_RS117790.
- 1,2-Diacyl-sn-glycerol (didodecanoyl, n-C12:0) + ATP => ADP + H+ + 1,2-didodecanoyl-sn-glycerol 3-phosphate in the cytosol. diacylglycerol kinase (n-C12:0) (EC 2.7.1.107), encoded by WP_000833762.1 or WP_000744296.1 or WP_000177414.1 or SAG0355_RS119035.
- 1,2-Diacyl-sn-glycerol (ditetradecanoyl, n-C14:0) + ATP => ADP + H+ + 1,2-ditetradecanoyl-sn-glycerol 3-phosphate in the cytosol. diacylglycerol kinase (n-C14:0) (EC 2.7.1.107), encoded by WP_000744296.1 or WP_000177414.1 or WP_000833762.1 or SAG0355_RS119035.
- 1,2-Diacyl-sn-glycerol (ditetradec-7-enoyl, n-C14:1) + ATP => ADP + H+ + 1,2-ditetradec-7-enoyl-sn-glycerol 3-phosphate in the cytosol. diacylglycerol kinase (n-C14:1) (EC 2.7.1.107), encoded by WP_000744296.1 or WP_000177414.1 or WP_000833762.1 or SAG0355_RS119035.
- 1,2-Diacyl-sn-glycerol (dihexadecanoyl, n-C16:0) + ATP => ADP + H+ + 1,2-dihexadecanoyl-sn-glycerol 3-phosphate in the cytosol. diacylglycerol kinase (n-C16:0) (EC 2.7.1.107), encoded by WP_000833762.1 or WP_000177414.1 or WP_000744296.1 or SAG0355_RS119035.
- 1,2-Diacyl-sn-glycerol (dihexadec-9-enoyl, n-C16:1) + ATP => ADP + H+ + 1,2-dihexadec-9-enoyl-sn-glycerol 3-phosphate in the cytosol. diacylglycerol kinase (n-C16:1) (EC 2.7.1.107), encoded by WP_000744296.1 or WP_000177414.1 or WP_000833762.1 or SAG0355_RS119035.
- 1,2-Diacyl-sn-glycerol (dioctadec-11-enoyl, n-C18:1) + ATP => ADP + H+ + 1,2-dioctadec-11-enoyl-sn-glycerol 3-phosphate in the cytosol. diacylglycerol kinase (n-C18:1) (EC 2.7.1.107), encoded by SAG0355_RS119035 or WP_000177414.1 or WP_000744296.1 or WP_000833762.1.
- (2-Aminoethyl)phosphonate + CTP + H+ => CMP-2-aminoethylphosphonate + Diphosphate in the cytosol. Ethanolamine-Phosphate Cytidylyltransferase (EC 2.7.7.14), encoded by SAG0355_RS112935.
- sn-Glycero-3-phosphocholine + H2O => Choline + Glycerol 3-phosphate + H+ in the cytosol. Glycerophosphodiester Phosphodiesterase (Glycerophosphocholine) (EC 3.1.4.2, 3.1.4.46), encoded by WP_001878659.1 or SAG0355_RS120420.
- Choline + NADP+ <=> betaine aldehyde + H+ + NADPH in the cytosol. Choline dehydrogenase (NADP), encoded by QOR44_RS07990 [WP_001200719.1] or SAG0355_RS116445 or SAG0355_RS116440.
- ATP + Choline => ADP + choline phosphate(1-) + H+ in the cytosol. Choline Kinase (EC 2.7.1.32), encoded by WP_000659719.1 or SAG0355_RS120185.
- sn-Glycero-3-phosphoethanolamine + H2O => Ethanolamine + Glycerol 3-phosphate + H+ in the cytosol. Glycerophosphodiester phosphodiesterase (Glycerophosphoethanolamine) (EC 3.1.4.46), encoded by WP_001878659.1 or SAG0355_RS120420.
- Glycerophosphoglycerol + H2O => Glycerol 3-phosphate + Glycerol + H+ in the cytosol. Glycerophosphodiester phosphodiesterase (Glycerophosphoglycerol) (EC 3.1.4.46), encoded by WP_001878659.1 or SAG0355_RS120420.
- 1,2-Dianteisopentadecanoyl-sn-glycerol + ATP => ADP + H+ + 1,2-dianteisopentadecanoyl-sn-glycerol 3-phosphate (12-methyl-tetradecanoyl, anteiso-C15) in the cytosol. anteisopentadecanoyl-Diacylglycerol kinase (EC 2.7.1.107), encoded by SAG0355_RS119035 or WP_000177414.1 or WP_000744296.1 or WP_000833762.1.
- 1,2-Diisohexadecanoyl-sn-glycerol + ATP => ADP + H+ + 1,2-diisohexadecanoyl-sn-glycerol 3-phosphate (14-methyl-pentadecanoyl, iso-C16) in the cytosol. isohexadecanoyl-Diacylglycerol kinase (EC 2.7.1.107), encoded by WP_000744296.1 or WP_000177414.1 or WP_000833762.1 or SAG0355_RS119035.
- 1,2-Diisopentadecanoyl-sn-glycerol + ATP => ADP + H+ + 1,2-diisopentadecanoyl-sn-glycerol 3-phosphate (13-methyl-tetradecanoyl, iso-C15) in the cytosol. isopentadecanoyl-Diacylglycerol kinase (EC 2.7.1.107), encoded by SAG0355_RS119035 or WP_000833762.1 or WP_000744296.1 or WP_000177414.1.
- 1,2-Diisotetradecanoyl-sn-glycerol + ATP => ADP + H+ + 1,2-diisotetradecanoyl-sn-glycerol 3-phosphate (12-methyl-tridecanoyl, iso-C14) in the cytosol. isotetradecanoyl-Diacylglycerol kinase (EC 2.7.1.107), encoded by SAG0355_RS119035 or WP_000833762.1 or WP_000744296.1 or WP_000177414.1.
- 2-Acyl-Sn-Glycero-3-Phosphocholine <=> lysophosphatidylcholine in the cytosol. Lysolecithin 2,3-acylmutase, encoded by WP_000521466.1 or SAG0355_RS114620.
- N-methylethanolaminium phosphate(1-) + CTP + H+ <=> CDP-N-methylethanolamine + Diphosphate in the cytosol. CTP:N-methylethanolamine-phosphate cytidylyltransferase, encoded by WP_001865311.1 or SAG0355_RS119720.
- CTP + O-phosphonatoethanaminium(1-) + H+ => CDP-ethanolamine(1-) + Diphosphate in the cytosol. Phosphoethanolamine Cytidyltransferase (EC 2.7.7.14), encoded by SAG0355_RS112935.
- 1-alkyl 2-acylglycerol + CDP-ethanolamine(1-) + H+ => 1-alkyl 2-acylglycerol 3-phosphoethanolamine + CMP + H2O in the cytosol. Alkyl Acylglycerol Phosphoethanolamine Transferase, encoded by SAG0355_RS115285 or mraY [WP_000480020.1].

Genes: fabD, SAG0355_RS112130, SAG0355_RS114110, SAG0355_RS115285, mraY, QOR44_RS07990, SAG0355_RS116445, SAG0355_RS116440, WP_000659719.1, SAG0355_RS120185, SAG0355_RS111285, SAG0355_RS117790, WP_000833762.1, WP_000744296.1, WP_000177414.1, SAG0355_RS119035, WP_000664683.1, SAG0355_RS117920, SAG0355_RS112935, WP_001021324.1, SAG0355_RS116285, SAG0355_RS111795, SAG0355_RS112295, SAG0355_RS115215, glpO, QOR44_RS01865, SAG0355_RS118325, SAG0355_RS115500, QOR44_RS09470, WP_001878659.1, SAG0355_RS120420, WP_000521466.1, SAG0355_RS114620, WP_001865311.1, SAG0355_RS119720, SAG0355_RS113180, WP_000239224.1, SAG0355_RS116010